One subsystem of Phenylobacterium-zucineum (paromita98/RECONSTRUCTION-OF-GENOME-SCALE-METABOLIC-MODEL), a genome-scale metabolic model of Phenylobacterium zucineum: 33 reactions and 2 genes.

- ATP + CoA + Butyrate → H+ + AMP + PPi + Butyryl-CoA in the cytosol. Butanoate:CoA ligase (AMP-forming) (EC 6.2.1.2, 6.2.1.3), encoded by NC_011144_1_2306862_2308418 or NC_011144_1_2389180_2390715.
- ATP + CoA + Palmitate → H+ + AMP + PPi + Palmitoyl-CoA in the cytosol. Palmitate:CoA ligase (AMP-forming) (EC 6.2.1.2, 6.2.1.3), encoded by NC_011144_1_2306862_2308418 or NC_011144_1_2389180_2390715.
- ATP + CoA + fa1 → AMP + PPi + fa1coa in the cytosol. FACOAL140(ISO) (EC 6.2.1.2, 6.2.1.3), encoded by NC_011144_1_2306862_2308418 or NC_011144_1_2389180_2390715.
- ATP + CoA + fa4 → AMP + PPi + fa4coa in the cytosol. FACOAL150(anteiso) (EC 6.2.1.2, 6.2.1.3), encoded by NC_011144_1_2306862_2308418 or NC_011144_1_2389180_2390715.
- ATP + CoA + fa3 → AMP + PPi + fa3coa in the cytosol. FACOAL150(ISO) (EC 6.2.1.2, 6.2.1.3), encoded by NC_011144_1_2306862_2308418 or NC_011144_1_2389180_2390715.
- ATP + CoA + fa6 → AMP + PPi + fa6coa in the cytosol. FACOAL160(ISO) (EC 6.2.1.2, 6.2.1.3), encoded by NC_011144_1_2306862_2308418 or NC_011144_1_2389180_2390715.
- ATP + CoA + fa12 → AMP + PPi + fa12coa in the cytosol. FACOAL170(anteiso) (EC 6.2.1.2, 6.2.1.3), encoded by NC_011144_1_2306862_2308418 or NC_011144_1_2389180_2390715.
- ATP + CoA + fa11 → AMP + PPi + fa11coa in the cytosol. FACOAL170(ISO) (EC 6.2.1.2, 6.2.1.3), encoded by NC_011144_1_2306862_2308418 or NC_011144_1_2389180_2390715.
- ATP + CoA + Myristic acid → H+ + AMP + PPi + Myristoyl-CoA in the cytosol. acyl-coenzyme A ligase (EC 6.2.1.2, 6.2.1.3), encoded by NC_011144_1_2306862_2308418 or NC_011144_1_2389180_2390715.
- ATP [cytosol] + CoA [cytosol] + H+ [extracellular space] + Decanoate [extracellular space] → 2 H+ [cytosol] + AMP [cytosol] + PPi [cytosol] + Decanoyl-CoA [cytosol]. fatty-acid-CoA ligase (decanoate transport via vectoral Co-A coupling) (EC 6.2.1.2, 6.2.1.3), encoded by NC_011144_1_2306862_2308418 or NC_011144_1_2389180_2390715.
- ATP [cytosol] + CoA [cytosol] + H+ [extracellular space] + ddca [extracellular space] → 2 H+ [cytosol] + AMP [cytosol] + PPi [cytosol] + Lauroyl-CoA [cytosol]. fatty-acid-CoA ligase (dodecanoate transport via vectoral Co-A coupling) (EC 6.2.1.2, 6.2.1.3), encoded by NC_011144_1_2306862_2308418 or NC_011144_1_2389180_2390715.
- ATP [cytosol] + CoA [cytosol] + H+ [extracellular space] + Myristic acid [extracellular space] → 2 H+ [cytosol] + AMP [cytosol] + PPi [cytosol] + Myristoyl-CoA [cytosol]. fatty-acid-CoA ligase (tetradecanoate transport via vectoral Co-A coupling) (EC 6.2.1.2, 6.2.1.3), encoded by NC_011144_1_2306862_2308418 or NC_011144_1_2389180_2390715.
- ATP [cytosol] + CoA [cytosol] + H+ [extracellular space] + tetradecenoate [extracellular space] → H+ [cytosol] + AMP [cytosol] + PPi [cytosol] + Tetradecenoyl-CoA [cytosol]. fatty-acid-CoA ligase (tetradecenoate transport via vectoral Co-A coupling) (EC 6.2.1.2, 6.2.1.3), encoded by NC_011144_1_2306862_2308418 or NC_011144_1_2389180_2390715.
- ATP [cytosol] + CoA [cytosol] + H+ [extracellular space] + Palmitate [extracellular space] → 2 H+ [cytosol] + AMP [cytosol] + PPi [cytosol] + Palmitoyl-CoA [cytosol]. fatty-acid-CoA ligase (hexadecanoate transport via vectoral Co-A coupling) (EC 6.2.1.2, 6.2.1.3), encoded by NC_011144_1_2306862_2308418 or NC_011144_1_2389180_2390715.
- ATP [cytosol] + CoA [cytosol] + H+ [extracellular space] + hexadecenoate [extracellular space] → H+ [cytosol] + AMP [cytosol] + PPi [cytosol] + Hexadecenoyl-CoA [cytosol]. fatty-acid-CoA ligase (hexadecenoate transport via vectoral Co-A coupling) (EC 6.2.1.2, 6.2.1.3), encoded by NC_011144_1_2306862_2308418 or NC_011144_1_2389180_2390715.
- ATP [cytosol] + CoA [cytosol] + H+ [extracellular space] + ocdca [extracellular space] → 2 H+ [cytosol] + AMP [cytosol] + PPi [cytosol] + strcoa [cytosol]. fatty-acid-CoA ligase (octadecanoate transport via vectoral Co-A coupling) (EC 6.2.1.2, 6.2.1.3), encoded by NC_011144_1_2306862_2308418 or NC_011144_1_2389180_2390715.
- ATP [cytosol] + CoA [cytosol] + H+ [extracellular space] + octadecenoate [extracellular space] → H+ [cytosol] + AMP [cytosol] + PPi [cytosol] + Octadecenoyl-CoA [cytosol]. fatty-acid-CoA ligase (octadecenoate transport via vectoral Co-A coupling) (EC 6.2.1.2, 6.2.1.3), encoded by NC_011144_1_2306862_2308418 or NC_011144_1_2389180_2390715.
- ATP [cytosol] + CoA [cytosol] + H+ [extracellular space] + Hexanoate [extracellular space] → 2 H+ [cytosol] + AMP [cytosol] + PPi [cytosol] + Hexanoyl-CoA [cytosol]. fatty-acid-CoA ligase (hexanoate transport via vectoral Co-A coupling) (EC 6.2.1.2, 6.2.1.3), encoded by NC_011144_1_2306862_2308418 or NC_011144_1_2389180_2390715.
- ATP [cytosol] + CoA [cytosol] + H+ [extracellular space] + octanoate [extracellular space] → 2 H+ [cytosol] + AMP [cytosol] + PPi [cytosol] + Octanoyl-CoA [cytosol]. fatty-acid-CoA ligase (octanoate transport via vectoral Co-A coupling) (EC 6.2.1.2, 6.2.1.3), encoded by NC_011144_1_2306862_2308418 or NC_011144_1_2389180_2390715.
- ATP + CoA + octanoate → H+ + AMP + PPi + Octanoyl-CoA in the cytosol. octanoyl-CoA ligase (EC 6.2.1.2, 6.2.1.3), encoded by NC_011144_1_2306862_2308418 or NC_011144_1_2389180_2390715.
- ATP + CoA + octadecynoate → AMP + PPi + Octadecynoyl-CoA in the cytosol. fatty-acid--CoA ligase (octadecynoate) (EC 6.2.1.2, 6.2.1.3), encoded by NC_011144_1_2306862_2308418 or NC_011144_1_2389180_2390715.
- ATP + CoA + ocdca → H+ + AMP + PPi + strcoa in the cytosol. acyl-coenzyme A ligase (EC 6.2.1.2, 6.2.1.3), encoded by NC_011144_1_2306862_2308418 or NC_011144_1_2389180_2390715.
- ATP + CoA + ddca → H+ + AMP + PPi + Lauroyl-CoA in the cytosol. acyl-coenzyme A ligase (EC 6.2.1.2, 6.2.1.3), encoded by NC_011144_1_2306862_2308418 or NC_011144_1_2389180_2390715.
- ATP + CoA + Decanoate → H+ + AMP + PPi + Decanoyl-CoA in the cytosol. fatty-acid--CoA ligase (decanoate), peroxisomal (EC 6.2.1.2, 6.2.1.3), encoded by NC_011144_1_2306862_2308418 or NC_011144_1_2389180_2390715.
- ATP + CoA + Fatty acid (Iso-C16:1) ⇌ H+ + AMP + PPi + Iso-C16:1 CoA in the cytosol. fatty-acid--CoA ligase (Iso-C16:1) (EC 6.2.1.2, 6.2.1.3), encoded by NC_011144_1_2306862_2308418 or NC_011144_1_2389180_2390715.
- ATP + CoA + Fatty acid (Anteiso-C17:1) ⇌ H+ + AMP + PPi + Anteiso-C17:1 CoA in the cytosol. fatty-acid--CoA ligase (anteiso-C17:1) (EC 6.2.1.2, 6.2.1.3), encoded by NC_011144_1_2306862_2308418 or NC_011144_1_2389180_2390715.
- ATP + CoA + Fatty acid (Iso-C17:1) ⇌ H+ + AMP + PPi + Iso-C17:1 CoA in the cytosol. fatty-acid--CoA ligase (Iso-C17:1) (EC 6.2.1.2, 6.2.1.3), encoded by NC_011144_1_2306862_2308418 or NC_011144_1_2389180_2390715.
- ATP + CoA + fa1 → AMP + PPi + Iso-C14:0 CoA in the cytosol. fatty-acid--CoA ligase (Iso-C14:0) (EC 6.2.1.2, 6.2.1.3), encoded by NC_011144_1_2306862_2308418 or NC_011144_1_2389180_2390715.
- ATP + CoA + fa4 → AMP + PPi + Anteiso-C15:0 CoA in the cytosol. fatty-acid--CoA ligase (anteiso-C15:0) (EC 6.2.1.2, 6.2.1.3), encoded by NC_011144_1_2306862_2308418 or NC_011144_1_2389180_2390715.
- ATP + CoA + fa3 → AMP + PPi + Iso-C15:0 CoA in the cytosol. fatty-acid--CoA ligase (Iso-C15:0) (EC 6.2.1.2, 6.2.1.3), encoded by NC_011144_1_2306862_2308418 or NC_011144_1_2389180_2390715.
- ATP + CoA + fa6 → AMP + PPi + Iso-C16:0 CoA in the cytosol. fatty-acid--CoA ligase (Iso-C16:0) (EC 6.2.1.2, 6.2.1.3), encoded by NC_011144_1_2306862_2308418 or NC_011144_1_2389180_2390715.
- ATP + CoA + fa11 → AMP + PPi + Iso-C17:0 CoA in the cytosol. fatty-acid--CoA ligase (Iso-C17:0) (EC 6.2.1.2, 6.2.1.3), encoded by NC_011144_1_2306862_2308418 or NC_011144_1_2389180_2390715.
- ATP + CoA + Oleate → H+ + AMP + PPi + cis-octadec-9-enoyl-coa in the cytosol. acyl coa transferase (c18:1(c9)) (EC 6.2.1.2, 6.2.1.3), encoded by NC_011144_1_2306862_2308418 or NC_011144_1_2389180_2390715.

Genes: NC_011144_1_2306862_2308418, NC_011144_1_2389180_2390715

Subsystem: long-chain fatty acid activation